AGORA2 Lactobacillus iners UPII 143 D: Fatty acid oxidation
Organism: Lactobacillus iners UPII 143 D
8 reactions and 5 genes.
Reactions are grouped by the subsystem they have in other AGORA2 strains.

reaction | equation | compartment | EC | gene rule | PMID
ACACT2r: acetyl-CoA C-acyltransferase (butanoyl-CoA) (r) | Acetyl-CoA + Butanoyl-CoA ⇌ 3-Oxohexanoyl-CoA + Coenzyme A | cytoplasm | 2.3.1.16 | HMPREF0522_RS00740 or WP_006729604.1 or HMPREF0522_RS00740 | -
ACACT3r: acetyl-CoA C-acyltransferase (hexanoyl-CoA) (r) | Acetyl-CoA + Hexanoyl-CoA (n-C6:0CoA) ⇌ 3-Oxooctanoyl-CoA + Coenzyme A | cytoplasm | 2.3.1.16 | WP_006729604.1 or HMPREF0522_RS00740 | -
ACACT4r: acetyl-CoA C-acyltransferase (octanoyl-CoA) (r) | Acetyl-CoA + Octanoyl-CoA (n-C8:0CoA) ⇌ 3-Oxodecanoyl-CoA + Coenzyme A | cytoplasm | 2.3.1.16 | HMPREF0522_RS00740 or WP_006729604.1 | -
ACACT5r: acetyl-CoA C-acyltransferase (decanoyl-CoA) (r) | Acetyl-CoA + Decanoyl-CoA (n-C10:0CoA) ⇌ 3-Oxododecanoyl-CoA + Coenzyme A | cytoplasm | 2.3.1.16 | WP_006729604.1 or HMPREF0522_RS00740 | -
ACACT6r: acetyl-CoA C-acyltransferase (dodecanoyl-CoA) (r) | Acetyl-CoA + Dodecanoyl-CoA (n-C12:0CoA) ⇌ 3-Oxotetradecanoyl-CoA + Coenzyme A | cytoplasm | 2.3.1.16 | HMPREF0522_RS00740 or WP_006729604.1 | -
ACACT7r: acetyl-CoA C-acyltransferase (tetradecanoyl-CoA) (r) | Acetyl-CoA + Tetradecanoyl-CoA (n-C14:0CoA) ⇌ 3-oxopalmitoyl-CoA(4-) + Coenzyme A | cytoplasm | 2.3.1.16 | HMPREF0522_RS00740 or WP_006729604.1 | -
ACAH: O-Acylcarnitine acylhydrolase | Water + O-Acylcarnitine ⇌ R total + L-Carnitine + proton | cytoplasm | - | HMPREF0522_RS01000 | -
PCOAAT: Palmitoyl-CoA:retinol O-acyltransferase | O2 + Palmitoyl-CoA (n-C16:0CoA) + All-trans-Retinol → Retinyl Palmitate + Coenzyme A + Water | cytoplasm | - | WP_006736807.1 or HMPREF0522_RS03140 | -

Genes: HMPREF0522_RS00740, WP_006729604.1, HMPREF0522_RS01000, WP_006736807.1, HMPREF0522_RS03140